One subsystem of Path2Models BMID000000140920, a genome-scale metabolic model of Rahnella aquatilis (strain ATCC 33071 / DSM 4594 / JCM 1683 / NBRC 105701 / NCIMB 13365 / CIP 78.65): 14 reactions and 19 genes.
The model assigns no subsystems; reactions are grouped by the KEGG pathway of their KEGG reaction, so a group may be only a fragment of its pathway. Arrows are two-way because the pipeline did not curate directions.

1. 3-Hydroxypropionyl-CoA hydro-lyase, EC 4.2.1.116, 4.2.1.17
   H2O + acryloyl-CoA(4-) <-> 3-hydroxypropanoyl-CoA(4-)  (intracellular)
   Genes: Rahaq2_1281 or Rahaq2_2102 or Rahaq2_4267

2. beta-alanine:2-oxoglutarate aminotransferase, EC 2.6.1.19, 2.6.1.55
   3-oxopropanoate + L-glutamate <-> beta-alanine zwitterion + 2-oxoglutarate  (intracellular)
   Genes: Rahaq2_4710

3. L-Alanine:3-oxopropanoate aminotransferase, EC 2.6.1.18
   3-oxopropanoate + L-alanine zwitterion <-> beta-alanine zwitterion + pyruvate  (intracellular)
   Genes: Rahaq2_4710

4. glycerone-phosphate phosphate-lyase (methylglyoxal-forming), EC 4.2.3.3
   methylglyoxal + phosphate <-> glycerone phosphate  (intracellular)
   Genes: Rahaq2_1614

5. Acetyl-CoA:carbon-dioxide ligase (ADP-forming), EC 6.4.1.2
   H(+) + malonyl-CoA(5-) + ADP + phosphate <-> acetyl-CoA(4-) + ATP + bicarbonate  (intracellular)
   Genes: Rahaq2_0942 or Rahaq2_1304 or Rahaq2_4122 or Rahaq2_4123

6. 2-Hydroxybutane-1,2,3-tricarboxylate hydro-lyase, EC 4.2.1.79
   (2R,3S)-2-methylcitrate <-> (Z)-but-2-ene-1,2,3-tricarboxylate + H2O  (intracellular)
   Genes: Rahaq2_1919

7. (2S,3R)-3-Hydroxybutane-1,2,3-tricarboxylate hydro-lyase, EC 4.2.1.99
   (2S,3R)-3-hydroxybutane-1,2,3-tricarboxylate <-> (Z)-but-2-ene-1,2,3-tricarboxylate + H2O  (intracellular)
   Genes: Rahaq2_3786

8. ATP:propanoate adenylyltransferase, EC 2.8.3.1, 6.2.1.1, 6.2.1.17
   H(+) + ATP + propionate <-> diphosphate(3-) + propanoyl-AMP(1-)  (intracellular)
   Genes: Rahaq2_0411

9. Propionyladenylate:CoA propionyltransferase, EC 6.2.1.1, 6.2.1.17
   H(+) + AMP + propionyl-CoA(4-) <-> CoA + propanoyl-AMP(1-)  (intracellular)
   Genes: Rahaq2_0411

10. ATP:propanoate phosphotransferase, EC 2.7.2.1, 2.7.2.15
   ATP + propionate <-> propanoyl phosphate + ADP  (intracellular)
   Genes: Rahaq2_1326

11. propanoyl-CoA:phosphate propanoyltransferase, EC 2.3.1.8, 2.3.1.n10
   CoA + propanoyl phosphate <-> propionyl-CoA(4-) + phosphate  (intracellular)
   Genes: Rahaq2_1325

12. propanoyl-CoA:formate C-propanoyltransferase, EC 2.3.1.54
   formate + propionyl-CoA(4-) <-> CoA + 2-oxobutanoate  (intracellular)
   Genes: Rahaq2_1558 or Rahaq2_2085 or Rahaq2_4289

13. Succinate:CoA ligase (ADP-forming), EC 6.2.1.4, 6.2.1.5
   ADP + phosphate + succinyl-CoA(5-) <-> CoA + succinate(2-) + ATP  (intracellular)
   Genes: Rahaq2_3177 or Rahaq2_3178

14. Succinate:CoA ligase (GDP-forming), EC 6.2.1.4
   H(+) + CoA + succinate(2-) + GTP <-> GDP(2-) + phosphate + succinyl-CoA(5-)  (intracellular)
   Genes: Rahaq2_3177 or Rahaq2_3178

Subsystem: Propanoate metabolism